AGORA2 Mycobacterium abscessus subsp bolletii 50594: Alanine and aspartate metabolism
Organism: Mycobacterium abscessus subsp bolletii 50594
9 reactions and 14 genes.
Reactions are grouped by the subsystem they have in other AGORA2 strains.

reaction | equation | compartment | EC | gene rule | PMID
L-alanine dehydrogenase | L-alanine + H2O + NAD+ -> H+ + NADH + Ammonium + Pyruvate | cytoplasm | 1.4.1.1 | 1303024.3.3114.peg | -
ala-L[c]:3-oxopropanoate aminotransferase | 2-methyl-3-oxopropanoate + L-alanine <-> (S)-3-aminoisobutyric acid + Pyruvate | cytoplasm | 2.6.1.18 | MASS_RS16640 | -
Alanine Racemase | L-alanine <-> D-alanine | cytoplasm | 5.1.1.1 | 1303024.3.3839.peg | -
D-alanine--D-alanine ligase (EC 6.3.2.4) | 2 D-alanine + ATP -> ADP + D-Alanyl-D-alanine + H+ + phosphate | cytoplasm | 6.3.2.4 | - | -
Argininosuccinate Lyase | N(omega)-(L-Arginino)succinate <-> L-arginine + Fumarate | cytoplasm | 4.3.2.1 | 1303024.3.2340_26.peg or 1303024.3.706_25.peg | -
Argininosuccinate Synthase | L-aspartate + ATP + L-citrulline -> AMP + N(omega)-(L-Arginino)succinate + H+ + Diphosphate | cytoplasm | 6.3.4.5 | 1303024.3.2339_23.peg | -
Asparagine Synthase (Glutamine-Hydrolysing) | L-aspartate + ATP + L-glutamine + H2O -> AMP + L-asparagine + L-glutamate + H+ + Diphosphate | cytoplasm | 6.3.5.4 | 1303024.3.2019_11.peg | -
L-Asparagine Amidohydrolase / Cyanoamino Acid Metabolism / Nitrogen Metabolism Ec:3.5.1.1 Ec:3.5.1.38 | L-asparagine + H2O -> L-aspartate + Ammonium | cytoplasm | 3.5.1.38 | 1303024.3.2723_15.peg | -
Aspartate Transaminase | 2-Oxoglutarate + L-aspartate <-> L-glutamate + Oxaloacetate | cytoplasm | 2.6.1.1 | 1303024.3.197.peg or 1303024.3.3405.peg or 1303024.3.3675.peg or 1303024.3.4432.peg or 1303024.3.890.peg or 1303024.3.915.peg | -